A KEGG organism pathway
Organism: Rhodococcoides fascians D188 (Prokaryotes > Bacteria > Actinomycetota > Rhodococcoides) (part 1 of 3)
Genes are placed on KEGG's reference pathway by orthology. The organism may not use every step.

[Reaction sequence 1]
(1) Pyruvate <=> (S)-2-Acetolactate. (S)-2-Acetolactate + CO2 <=> 2 Pyruvate (R00226, EC 2.2.1.6). Catalysed by acetolactate synthase I/II/III large subunit: ilvB1 (A3L23_04735); acetolactate synthase I/III small subunit: ilvH (A3L23_04734).
(2) (S)-2-Acetolactate <=> 3-Hydroxy-3-methyl-2-oxobutanoic acid (R05071, EC 1.1.1.86). Catalysed by ketol-acid reductoisomerase: ilvC (A3L23_04733).
(3) 3-Hydroxy-3-methyl-2-oxobutanoic acid <=> (R)-2,3-Dihydroxy-3-methylbutanoate. (R)-2,3-Dihydroxy-3-methylbutanoate + NADP+ <=> 3-Hydroxy-3-methyl-2-oxobutanoic acid + NADPH + H+ (R04440, EC 1.1.1.86). Catalysed by ketol-acid reductoisomerase: ilvC.
* Alternative to steps 2-3: (S)-2-Acetolactate => (R)-2,3-Dihydroxy-3-methylbutanoate. (R)-2,3-Dihydroxy-3-methylbutanoate + NADP+ <=> (S)-2-Acetolactate + NADPH + H+ (R04439, EC 1.1.1.86). Catalysed by ketol-acid reductoisomerase: ilvC.
(4) (R)-2,3-Dihydroxy-3-methylbutanoate <=> 3-Methyl-2-oxobutanoic acid. (R)-2,3-Dihydroxy-3-methylbutanoate <=> 3-Methyl-2-oxobutanoic acid + H2O (R04441, EC 4.2.1.9). Catalysed by dihydroxy-acid dehydratase: ilvD_1 (A3L23_01532), ilvD_2 (A3L23_04737).
(5) 3-Methyl-2-oxobutanoic acid <=> L-Valine. L-Valine + 2-Oxoglutarate <=> 3-Methyl-2-oxobutanoic acid + L-Glutamate (R01214, EC 2.6.1.42). Catalysed by branched-chain amino acid aminotransferase: ilvE_1 (A3L23_01945), ilvE_2 (A3L23_03892).
(6) New starting compound: 2-Oxobutanoate <=> (S)-2-Aceto-2-hydroxybutanoate. Pyruvate + 2-Oxobutanoate <=> (S)-2-Aceto-2-hydroxybutanoate + CO2 (R08648, EC 2.2.1.6). Catalysed by acetolactate synthase I/II/III large subunit: ilvB1; acetolactate synthase I/III small subunit: ilvH.
(7) (S)-2-Aceto-2-hydroxybutanoate <=> (R)-3-Hydroxy-3-methyl-2-oxopentanoate (R05069, EC 1.1.1.86). Catalysed by ketol-acid reductoisomerase: ilvC.
(8) (R)-3-Hydroxy-3-methyl-2-oxopentanoate <=> (R)-2,3-Dihydroxy-3-methylpentanoate. (R)-2,3-Dihydroxy-3-methylpentanoate + NADP+ <=> (R)-3-Hydroxy-3-methyl-2-oxopentanoate + NADPH + H+ (R05068, EC 1.1.1.86). Catalysed by ketol-acid reductoisomerase: ilvC.
(9) (R)-2,3-Dihydroxy-3-methylpentanoate <=> (S)-3-Methyl-2-oxopentanoic acid. (R)-2,3-Dihydroxy-3-methylpentanoate <=> (S)-3-Methyl-2-oxopentanoic acid + H2O (R05070, EC 4.2.1.9). Catalysed by dihydroxy-acid dehydratase: ilvD_1, ilvD_2.
(10) (S)-3-Methyl-2-oxopentanoic acid <=> L-Isoleucine. L-Isoleucine + 2-Oxoglutarate <=> (S)-3-Methyl-2-oxopentanoic acid + L-Glutamate (R02199, EC 2.6.1.42). Catalysed by branched-chain amino acid aminotransferase: ilvE_1, ilvE_2.

[Reaction sequence 2]
(1) 5-Phospho-alpha-D-ribose 1-diphosphate <=> 1-(5-Phospho-D-ribosyl)-ATP. 1-(5-Phospho-D-ribosyl)-ATP + Diphosphate <=> ATP + 5-Phospho-alpha-D-ribose 1-diphosphate (R01071, EC 2.4.2.17). Catalysed by ATP phosphoribosyltransferase: hisG (A3L23_04268).
(2) 1-(5-Phospho-D-ribosyl)-ATP <=> Phosphoribosyl-AMP. 1-(5-Phospho-D-ribosyl)-ATP + H2O <=> Phosphoribosyl-AMP + Diphosphate (R04035, EC 3.6.1.31). Catalysed by phosphoribosyl-ATP pyrophosphohydrolase: hisE (A3L23_04269).
(3) Phosphoribosyl-AMP <=> 5-(5-Phospho-D-ribosylaminoformimino)-1-(5-phosphoribosyl)-imidazole-4-carboxamide. Phosphoribosyl-AMP + H2O <=> 5-(5-Phospho-D-ribosylaminoformimino)-1-(5-phosphoribosyl)-imidazole-4-carboxamide (R04037, EC 3.5.4.19). Catalysed by phosphoribosyl-AMP cyclohydrolase: hisI (A3L23_04016).
(4) 5-(5-Phospho-D-ribosylaminoformimino)-1-(5-phosphoribosyl)-imidazole-4-carboxamide <=> N-(5'-Phospho-D-1'-ribulosylformimino)-5-amino-1-(5''-phospho-D-ribosyl)-4-imidazolecarboxamide (R04640, EC 5.3.1.16). Catalysed by phosphoribosyl isomerase A: priA_1 (A3L23_04013).
(5) N-(5'-Phospho-D-1'-ribulosylformimino)-5-amino-1-(5''-phospho-D-ribosyl)-4-imidazolecarboxamide <=> D-erythro-1-(Imidazol-4-yl)glycerol 3-phosphate. N-(5'-Phospho-D-1'-ribulosylformimino)-5-amino-1-(5''-phospho-D-ribosyl)-4-imidazolecarboxamide + L-Glutamine <=> D-erythro-1-(Imidazol-4-yl)glycerol 3-phosphate + 1-(5'-Phosphoribosyl)-5-amino-4-imidazolecarboxamide + L-Glutamate (R04558, EC 4.3.2.10). Catalysed by imidazole glycerol-phosphate synthase subunit HisF: hisF (A3L23_04015); imidazole glycerol-phosphate synthase subunit HisH: hisH (A3L23_04011).
(6) D-erythro-1-(Imidazol-4-yl)glycerol 3-phosphate <=> 3-(Imidazol-4-yl)-2-oxopropyl phosphate. D-erythro-1-(Imidazol-4-yl)glycerol 3-phosphate <=> 3-(Imidazol-4-yl)-2-oxopropyl phosphate + H2O (R03457, EC 4.2.1.19). Catalysed by imidazoleglycerol-phosphate dehydratase: hisB (A3L23_04009).
(7) 3-(Imidazol-4-yl)-2-oxopropyl phosphate <=> L-Histidinol phosphate. L-Histidinol phosphate + 2-Oxoglutarate <=> 3-(Imidazol-4-yl)-2-oxopropyl phosphate + L-Glutamate (R03243, EC 2.6.1.9). Catalysed by histidinol-phosphate aminotransferase: pat (A3L23_02097), A3L23_03861, hisC (A3L23_04008).
(8) L-Histidinol phosphate <=> L-Histidinol. L-Histidinol phosphate + H2O <=> L-Histidinol + Orthophosphate (R03013, EC 3.1.3.15). Catalysed by histidinol-phosphatase: hisN (A3L23_04817).
(9) L-Histidinol <=> L-Histidinal. L-Histidinol + NAD+ <=> L-Histidinal + NADH + H+ (R03012, EC 1.1.1.23). Catalysed by histidinol dehydrogenase: hisD (A3L23_04007).
(10) L-Histidinal <=> L-Histidine. L-Histidinal + H2O + NAD+ <=> L-Histidine + NADH + H+ (R01163, EC 1.1.1.23). Catalysed by histidinol dehydrogenase: hisD.

[Reaction sequence 3]
(1) D-Glyceraldehyde 3-phosphate + Pyruvate <=> 1-Deoxy-D-xylulose 5-phosphate. Pyruvate + D-Glyceraldehyde 3-phosphate <=> 1-Deoxy-D-xylulose 5-phosphate + CO2 (R05636, EC 2.2.1.7). Catalysed by 1-deoxy-D-xylulose-5-phosphate synthase: dxs (A3L23_04456).
(2) 1-Deoxy-D-xylulose 5-phosphate <=> 2-C-Methyl-D-erythritol 4-phosphate. 2-C-Methyl-D-erythritol 4-phosphate + NADP+ <=> 1-Deoxy-D-xylulose 5-phosphate + NADPH + H+ (R05688, EC 1.1.1.267). Catalysed by 1-deoxy-D-xylulose-5-phosphate reductoisomerase: dxr (A3L23_04651).
(3) 2-C-Methyl-D-erythritol 4-phosphate <=> 4-(Cytidine 5'-diphospho)-2-C-methyl-D-erythritol. 2-C-Methyl-D-erythritol 4-phosphate + CTP <=> 4-(Cytidine 5'-diphospho)-2-C-methyl-D-erythritol + Diphosphate (R05633, EC 2.7.7.60). Catalysed by 2-C-methyl-D-erythritol 4-phosphate cytidylyltransferase: ispD (A3L23_02535).
(4) 4-(Cytidine 5'-diphospho)-2-C-methyl-D-erythritol <=> 2-Phospho-4-(cytidine 5'-diphospho)-2-C-methyl-D-erythritol. 4-(Cytidine 5'-diphospho)-2-C-methyl-D-erythritol + ATP <=> 2-Phospho-4-(cytidine 5'-diphospho)-2-C-methyl-D-erythritol + ADP (R05634, EC 2.7.1.148). Catalysed by 4-diphosphocytidyl-2-C-methyl-D-erythritol kinase: ispE (A3L23_00534).
(5) 2-Phospho-4-(cytidine 5'-diphospho)-2-C-methyl-D-erythritol <=> 2-C-Methyl-D-erythritol 2,4-cyclodiphosphate. 2-Phospho-4-(cytidine 5'-diphospho)-2-C-methyl-D-erythritol <=> 2-C-Methyl-D-erythritol 2,4-cyclodiphosphate + CMP (R05637, EC 4.6.1.12). Catalysed by 2-C-methyl-D-erythritol 2,4-cyclodiphosphate synthase: ispF (A3L23_02536).
(6) 2-C-Methyl-D-erythritol 2,4-cyclodiphosphate <=> 1-Hydroxy-2-methyl-2-butenyl 4-diphosphate. 2-C-Methyl-D-erythritol 2,4-cyclodiphosphate + 2 Reduced ferredoxin <=> 1-Hydroxy-2-methyl-2-butenyl 4-diphosphate + H2O + 2 Oxidized ferredoxin (R08689, EC 1.17.7.1). Catalysed by (E)-4-hydroxy-3-methylbut-2-enyl-diphosphate synthase: ispG (A3L23_04649). Alternatively: 1-Hydroxy-2-methyl-2-butenyl 4-diphosphate + H2O + Oxidized flavodoxin <=> 2-C-Methyl-D-erythritol 2,4-cyclodiphosphate + Reduced flavodoxin (R10859, EC 1.17.7.3). Catalysed by (E)-4-hydroxy-3-methylbut-2-enyl-diphosphate synthase: ispG.
(7) 1-Hydroxy-2-methyl-2-butenyl 4-diphosphate <=> Isopentenyl diphosphate. 1-Hydroxy-2-methyl-2-butenyl 4-diphosphate + 2 Reduced ferredoxin + 2 H+ <=> Isopentenyl diphosphate + 2 Oxidized ferredoxin + H2O (R05884, EC 1.17.7.4). Catalysed by 4-hydroxy-3-methylbut-2-en-1-yl diphosphate reductase: ispH1 (A3L23_03022).
(8) Isopentenyl diphosphate <=> Dimethylallyl diphosphate (R01123, EC 5.3.3.2). Catalysed by isopentenyl-diphosphate Delta-isomerase: idi (A3L23_04166).

[Reaction sequence 4]
(1) L-Glutamyl-tRNA(Glu) <=> (S)-4-Amino-5-oxopentanoate. L-Glutamyl-tRNA(Glu) + NADPH + H+ <=> (S)-4-Amino-5-oxopentanoate + tRNA(Glu) + NADP+ (R04109, EC 1.2.1.70). Catalysed by glutamyl-tRNA reductase: hemA (A3L23_02810).
(2) (S)-4-Amino-5-oxopentanoate <=> 5-Aminolevulinate. 5-Aminolevulinate <=> (S)-4-Amino-5-oxopentanoate (R02272, EC 5.4.3.8). Catalysed by glutamate-1-semialdehyde 2,1-aminomutase: hemL (A3L23_02833).
(3) 5-Aminolevulinate <=> Porphobilinogen. 2 5-Aminolevulinate <=> Porphobilinogen + 2 H2O (R00036, EC 4.2.1.24). Catalysed by porphobilinogen synthase: hemB (A3L23_02814).
(4) Porphobilinogen <=> Hydroxymethylbilane. 4 Porphobilinogen + H2O <=> Hydroxymethylbilane + 4 Ammonia (R00084, EC 2.5.1.61). Catalysed by hydroxymethylbilane synthase: hemC (A3L23_02811).
(5) Hydroxymethylbilane <=> Uroporphyrinogen III. Hydroxymethylbilane <=> Uroporphyrinogen III + H2O (R03165, EC 4.2.1.75). Catalysed by uroporphyrinogen-III synthase: A3L23_00673, A3L23_04848; uroporphyrinogen III methyltransferase / synthase: cysG (A3L23_02813).
(6) Uroporphyrinogen III <=> Precorrin 2. 2 S-Adenosyl-L-methionine + Uroporphyrinogen III <=> 2 S-Adenosyl-L-homocysteine + Precorrin 2 (R03194, EC 2.1.1.107). Catalysed by uroporphyrin-III C-methyltransferase / precorrin-2 dehydrogenase / sirohydrochlorin ferrochelatase: nasF (A3L23_04629); uroporphyrinogen III methyltransferase / synthase: cysG.
(7) Precorrin 2 <=> Sirohydrochlorin. Precorrin 2 + NAD+ <=> Sirohydrochlorin + NADH + H+ (R03947, EC 1.3.1.76). Catalysed by uroporphyrin-III C-methyltransferase / precorrin-2 dehydrogenase / sirohydrochlorin ferrochelatase: nasF.
(8) Sirohydrochlorin <=> Siroheme. Siroheme + 2 H+ <=> Fe2+ + Sirohydrochlorin (R02864, EC 4.99.1.4). Catalysed by uroporphyrin-III C-methyltransferase / precorrin-2 dehydrogenase / sirohydrochlorin ferrochelatase: nasF.

[Reaction sequence 5]
(1) Phosphoenolpyruvate + D-Erythrose 4-phosphate <=> 2-Dehydro-3-deoxy-D-arabino-heptonate 7-phosphate. Phosphoenolpyruvate + D-Erythrose 4-phosphate + H2O <=> 2-Dehydro-3-deoxy-D-arabino-heptonate 7-phosphate + Orthophosphate (R01826, EC 2.5.1.54). Catalysed by 3-deoxy-7-phosphoheptulonate synthase: aroG_1 (A3L23_00740), aroG_2 (A3L23_03927).
(2) 2-Dehydro-3-deoxy-D-arabino-heptonate 7-phosphate <=> 3-Dehydroquinate. 2-Dehydro-3-deoxy-D-arabino-heptonate 7-phosphate <=> 3-Dehydroquinate + Orthophosphate (R03083, EC 4.2.3.4). Catalysed by 3-dehydroquinate synthase: aroB_2 (A3L23_04383).
(3) 3-Dehydroquinate <=> 3-Dehydroshikimate. 3-Dehydroquinate <=> 3-Dehydroshikimate + H2O (R03084, EC 4.2.1.10). Catalysed by 3-dehydroquinate dehydratase II: aroQ (A3L23_02968).
(4) 3-Dehydroshikimate <=> Shikimate. Shikimate + NADP+ <=> 3-Dehydroshikimate + NADPH + H+ (R02413, EC 1.1.1.25). Catalysed by shikimate dehydrogenase: A3L23_03248.
(5) Shikimate <=> Shikimate 3-phosphate. ATP + Shikimate <=> ADP + Shikimate 3-phosphate (R02412, EC 2.7.1.71). Catalysed by shikimate kinase: aroK_2 (A3L23_04384).
(6) Shikimate 3-phosphate <=> 5-O-(1-Carboxyvinyl)-3-phosphoshikimate. Phosphoenolpyruvate + Shikimate 3-phosphate <=> Orthophosphate + 5-O-(1-Carboxyvinyl)-3-phosphoshikimate (R03460, EC 2.5.1.19). Catalysed by 3-phosphoshikimate 1-carboxyvinyltransferase: aroA (A3L23_00023).
(7) 5-O-(1-Carboxyvinyl)-3-phosphoshikimate <=> Chorismate. 5-O-(1-Carboxyvinyl)-3-phosphoshikimate <=> Chorismate + Orthophosphate (R01714, EC 4.2.3.5). Catalysed by chorismate synthase: aroC (A3L23_04385).

[Reaction sequence 6]
(1) L-Aspartate <=> 4-Phospho-L-aspartate. ATP + L-Aspartate <=> ADP + 4-Phospho-L-aspartate (R00480, EC 2.7.2.4). Catalysed by aspartate kinase: ask (A3L23_02362).
(2) 4-Phospho-L-aspartate <=> L-Aspartate 4-semialdehyde. L-Aspartate 4-semialdehyde + Orthophosphate + NADP+ <=> 4-Phospho-L-aspartate + NADPH + H+ (R02291, EC 1.2.1.11). Catalysed by aspartate-semialdehyde dehydrogenase: asd (A3L23_02363).
(3) L-Aspartate 4-semialdehyde <=> L-Homoserine. L-Homoserine + NAD+ <=> L-Aspartate 4-semialdehyde + NADH + H+ (R01773, EC 1.1.1.3). Catalysed by homoserine dehydrogenase: hom (A3L23_03268). Alternatively: L-Homoserine + NADP+ <=> L-Aspartate 4-semialdehyde + NADPH + H+ (R01775, EC 1.1.1.3). Catalysed by homoserine dehydrogenase: hom.
(4) L-Homoserine <=> O-Phospho-L-homoserine. ATP + L-Homoserine <=> ADP + O-Phospho-L-homoserine (R01771, EC 2.7.1.39). Catalysed by homoserine kinase: thrB (A3L23_03270).
(5) O-Phospho-L-homoserine <=> L-Threonine. O-Phospho-L-homoserine + H2O <=> L-Threonine + Orthophosphate (R01466, EC 4.2.3.1). Catalysed by threonine synthase: thrC (A3L23_03269).

[Reaction sequence 7 (genes listed for only part of it)]
(1) Geranylgeranyl diphosphate <=> Prephytoene diphosphate. 2 Geranylgeranyl diphosphate <=> Diphosphate + Prephytoene diphosphate (R02065, EC 2.5.1.32). Catalysed by 15-cis-phytoene synthase: crtB (A3L23_03930).
(2) Prephytoene diphosphate <=> 15-cis-Phytoene. Prephytoene diphosphate <=> Diphosphate + 15-cis-Phytoene (R04218, EC 2.5.1.32). Catalysed by 15-cis-phytoene synthase: crtB.
(3) 15-cis-Phytoene <=> 15,9'-dicis-Phytofluene. Reaction R09653. No gene is listed for this step.
(4) 15,9'-dicis-Phytofluene <=> 9,15,9'-tricis-zeta-Carotene. Reaction R09654. No gene is listed for this step.
(5) 9,15,9'-tricis-zeta-Carotene <=> 9,9'-dicis-zeta-Carotene. Reaction R09655. No gene is listed for this step.
(6) 9,9'-dicis-zeta-Carotene <=> 7,9,9'-tricis-Neurosporene. Reaction R09656. No gene is listed for this step.
(7) 7,9,9'-tricis-Neurosporene <=> 7,9,7',9'-tetracis-Lycopene. Reaction R09658. No gene is listed for this step.
(8) 7,9,7',9'-tetracis-Lycopene <=> Lycopene. Reaction R07512. No gene is listed for this step.
(9) From the product of step 2: 15-cis-Phytoene <=> all-trans-Phytofluene. 15-cis-Phytoene + Acceptor <=> all-trans-Phytofluene + Reduced acceptor (R09692, EC 1.3.99.28, 1.3.99.29, 1.3.99.31). Catalysed by phytoene desaturase: crtI_1 (A3L23_03932).
(10) all-trans-Phytofluene <=> all-trans-zeta-Carotene. all-trans-Phytofluene + Acceptor <=> all-trans-zeta-Carotene + Reduced acceptor (R04787, EC 1.3.99.28, 1.3.99.29, 1.3.99.31). Catalysed by phytoene desaturase: crtI_1.
(11) all-trans-zeta-Carotene <=> all-trans-Neurosporene. all-trans-zeta-Carotene + Reduced acceptor + Oxygen <=> all-trans-Neurosporene + 2 H2O + Acceptor (R04798, EC 1.3.99.26, 1.3.99.28, 1.3.99.31). Catalysed by phytoene desaturase: crtI_1.
(12) all-trans-Neurosporene <=> Lycopene. all-trans-Neurosporene + Reduced acceptor + Oxygen <=> Lycopene + Acceptor + 2 H2O (R04800, EC 1.3.99.26, 1.3.99.31). Catalysed by phytoene desaturase: crtI_1.

[Reaction sequence 8]
(1) 3-Methyl-2-oxobutanoic acid + Acetyl-CoA <=> alpha-Isopropylmalate. alpha-Isopropylmalate + CoA <=> Acetyl-CoA + 3-Methyl-2-oxobutanoic acid + H2O (R01213, EC 2.3.3.13). Catalysed by 2-isopropylmalate synthase: leuA_1 (A3L23_01288), leuA_3 (A3L23_02360).
(2) alpha-Isopropylmalate <=> (2R,3S)-3-Isopropylmalate. alpha-Isopropylmalate <=> 2-Isopropylmaleate + H2O (R03968, EC 4.2.1.33). Catalysed by 3-isopropylmalate/(R)-2-methylmalate dehydratase large subunit: hacA (A3L23_01619), leuC (A3L23_04721); 3-isopropylmalate/(R)-2-methylmalate dehydratase small subunit: dmdB (A3L23_01618), leuD (A3L23_04720). Then: (2R,3S)-3-Isopropylmalate <=> 2-Isopropylmaleate + H2O (R04001, EC 4.2.1.33). Catalysed by 3-isopropylmalate/(R)-2-methylmalate dehydratase large subunit: hacA, leuC; 3-isopropylmalate/(R)-2-methylmalate dehydratase small subunit: dmdB, leuD.
(3) (2R,3S)-3-Isopropylmalate => 4-Methyl-2-oxopentanoate. (2R,3S)-3-Isopropylmalate + NAD+ <=> (2S)-2-Isopropyl-3-oxosuccinate + NADH + H+ (R04426, EC 1.1.1.85). Catalysed by 3-isopropylmalate dehydrogenase: hicd (A3L23_04048), leuB (A3L23_04731). Then: 4-Methyl-2-oxopentanoate + CO2 <=> (2S)-2-Isopropyl-3-oxosuccinate (R01652). Non-enzymatic.

[Reaction sequence 9]
(1) D-Glucose 1-phosphate <=> dTDP-glucose. dTTP + D-Glucose 1-phosphate <=> Diphosphate + dTDP-glucose (R02328, EC 2.7.7.24). Catalysed by glucose-1-phosphate thymidylyltransferase: rmlA_1 (A3L23_01245), rmlA_2 (A3L23_02045).
(2) dTDP-glucose <=> dTDP-4-oxo-6-deoxy-D-glucose. dTDP-glucose <=> dTDP-4-oxo-6-deoxy-D-glucose + H2O (R06513, EC 4.2.1.46). Catalysed by dTDP-glucose 4,6-dehydratase: rmlB (A3L23_02049).
(3) dTDP-4-oxo-6-deoxy-D-glucose <=> dTDP-4-dehydro-beta-L-rhamnose (R06514, EC 5.1.3.13). Catalysed by dTDP-4-dehydrorhamnose 3,5-epimerase: rmlC_1 (A3L23_01244), rmlC_2 (A3L23_02044).
(4) dTDP-4-dehydro-beta-L-rhamnose <=> dTDP-L-rhamnose. dTDP-L-rhamnose + NADP+ <=> dTDP-4-dehydro-beta-L-rhamnose + NADPH + H+ (R02777, EC 1.1.1.133). Catalysed by dTDP-4-dehydrorhamnose reductase: rmlD (A3L23_00052).

[Reaction sequence 10]
(1) Dimethylallyl diphosphate + Isopentenyl diphosphate <=> Geranyl diphosphate. Dimethylallyl diphosphate + Isopentenyl diphosphate <=> Diphosphate + Geranyl diphosphate (R01658, EC 2.5.1.1). Catalysed by geranylgeranyl diphosphate synthase, type I: sdsA (A3L23_03933).
(2) Geranyl diphosphate + Isopentenyl diphosphate <=> trans,trans-Farnesyl diphosphate. Geranyl diphosphate + Isopentenyl diphosphate <=> Diphosphate + trans,trans-Farnesyl diphosphate (R02003, EC 2.5.1.10). Catalysed by geranylgeranyl diphosphate synthase, type I: sdsA.
(3) trans,trans-Farnesyl diphosphate + Isopentenyl diphosphate <=> Geranylgeranyl diphosphate. trans,trans-Farnesyl diphosphate + Isopentenyl diphosphate <=> Diphosphate + Geranylgeranyl diphosphate (R02061, EC 2.5.1.29). Catalysed by geranylgeranyl diphosphate synthase, type I: sdsA.

[Reaction sequence 11 (genes listed for only part of it)]
(1) L-Glutamate <=> L-Glutamyl-tRNA(Glu). tRNA(Glu) + L-Glutamate + ATP <=> L-Glutamyl-tRNA(Glu) + Diphosphate + AMP (R05578, EC 6.1.1.17). Catalysed by glutamyl-tRNA synthetase: gluQ (A3L23_02300), gltX (A3L23_04728).
(2) L-Glutamyl-tRNA(Glu) <=> (S)-4-Amino-5-oxopentanoate. Reaction R04109 (hemA), as in step 1 of reaction sequence 4.
(3) (S)-4-Amino-5-oxopentanoate <=> 5-Aminolevulinate. Reaction R02272 (hemL), as in step 2 of reaction sequence 4.
(4) 5-Aminolevulinate <=> Porphobilinogen. Reaction R00036 (hemB), as in step 3 of reaction sequence 4.
(5) Porphobilinogen <=> Hydroxymethylbilane. Reaction R00084 (hemC), as in step 4 of reaction sequence 4.
(6) Hydroxymethylbilane <=> Uroporphyrinogen III. Reaction R03165 (A3L23_00673, A3L23_04848, cysG), as in step 5 of reaction sequence 4.
(7) Uroporphyrinogen III <=> Coproporphyrinogen III. Uroporphyrinogen III <=> Coproporphyrinogen III + 4 CO2 (R03197, EC 4.1.1.37). Catalysed by uroporphyrinogen decarboxylase: hemE (A3L23_04446).
(8) Coproporphyrinogen III <=> Protoporphyrinogen IX. Reaction R03220 or R06895. No gene is listed for this step.
(9) Protoporphyrinogen IX <=> Protoporphyrin. Protoporphyrinogen IX + 3 Oxygen <=> Protoporphyrin + 3 Hydrogen peroxide (R03222, EC 1.3.3.4). Catalysed by protoporphyrinogen/coproporphyrinogen III oxidase: hemY (A3L23_04445). Alternatively: Protoporphyrinogen IX + 3 Quinone <=> Protoporphyrin + 3 Hydroquinone (R09489, EC 1.3.5.3). Catalysed by menaquinone-dependent protoporphyrinogen oxidase: A3L23_01152.
(10) Protoporphyrin <=> Heme. Protoporphyrin + Fe2+ <=> Heme + 2 H+ (R00310, EC 4.98.1.1). Catalysed by protoporphyrin/coproporphyrin ferrochelatase: hemH (A3L23_04314).

[Reaction sequence 12 (genes listed for only part of it)]
(1) GTP <=> 2,5-Diamino-6-(5-phospho-D-ribosylamino)pyrimidin-4(3H)-one. GTP + 4 H2O <=> Formate + 2,5-Diamino-6-(5-phospho-D-ribosylamino)pyrimidin-4(3H)-one + 2 Orthophosphate (R00425, EC 3.5.4.25). Catalysed by 3,4-dihydroxy 2-butanone 4-phosphate synthase / GTP cyclohydrolase II: ribBA (A3L23_04358).
(2) 2,5-Diamino-6-(5-phospho-D-ribosylamino)pyrimidin-4(3H)-one <=> 5-Amino-6-(5'-phosphoribosylamino)uracil. 2,5-Diamino-6-(5-phospho-D-ribosylamino)pyrimidin-4(3H)-one + H2O <=> 5-Amino-6-(5'-phosphoribosylamino)uracil + Ammonia (R03459, EC 3.5.4.26). Catalysed by diaminohydroxyphosphoribosylaminopyrimidine deaminase / 5-amino-6-(5-phosphoribosylamino)uracil reductase: ribD_1 (A3L23_04360).
(3) 5-Amino-6-(5'-phosphoribosylamino)uracil <=> 5-Amino-6-(5'-phospho-D-ribitylamino)uracil. 5-Amino-6-(5'-phospho-D-ribitylamino)uracil + NADP+ <=> 5-Amino-6-(5'-phosphoribosylamino)uracil + NADPH + H+ (R03458, EC 1.1.1.193). Catalysed by diaminohydroxyphosphoribosylaminopyrimidine deaminase / 5-amino-6-(5-phosphoribosylamino)uracil reductase: ribD_1.
(4) 5-Amino-6-(5'-phospho-D-ribitylamino)uracil <=> 5-Amino-6-(1-D-ribitylamino)uracil. Reaction R07280. No gene is listed for this step.
(5) New starting compound: D-Ribulose 5-phosphate <=> L-3,4-Dihydroxybutan-2-one 4-phosphate. D-Ribulose 5-phosphate <=> L-3,4-Dihydroxybutan-2-one 4-phosphate + Formate (R07281, EC 4.1.99.12). Catalysed by 3,4-dihydroxy 2-butanone 4-phosphate synthase / GTP cyclohydrolase II: ribBA.
(6) 5-Amino-6-(1-D-ribitylamino)uracil + L-3,4-Dihydroxybutan-2-one 4-phosphate <=> 6,7-Dimethyl-8-(D-ribityl)lumazine. 5-Amino-6-(1-D-ribitylamino)uracil + L-3,4-Dihydroxybutan-2-one 4-phosphate <=> 6,7-Dimethyl-8-(D-ribityl)lumazine + 2 H2O + Orthophosphate (R04457, EC 2.5.1.78). Catalysed by 6,7-dimethyl-8-ribityllumazine synthase: ribH2 (A3L23_03091), ribH (A3L23_04357).
(7) 6,7-Dimethyl-8-(D-ribityl)lumazine <=> Riboflavin. 2 6,7-Dimethyl-8-(D-ribityl)lumazine <=> Riboflavin + 5-Amino-6-(1-D-ribitylamino)uracil (R00066, EC 2.5.1.9). Catalysed by riboflavin synthase: ribE (A3L23_04359).
(8) Riboflavin <=> FMN. ATP + Riboflavin <=> ADP + FMN (R00549, EC 2.7.1.26). Catalysed by riboflavin kinase / FMN adenylyltransferase: ribF (A3L23_04599).
(9) FMN <=> FAD. ATP + FMN <=> Diphosphate + FAD (R00161, EC 2.7.7.2). Catalysed by riboflavin kinase / FMN adenylyltransferase: ribF.

[Reaction sequence 13 (genes listed for only part of it)]
(1) Chorismate <=> Isochorismate (R01717, EC 5.4.4.2). Catalysed by isochorismate synthase: menF (A3L23_02607).
(2) Isochorismate <=> 2-Succinyl-5-enolpyruvyl-6-hydroxy-3-cyclohexene-1-carboxylate. Isochorismate + 2-Oxoglutarate <=> 2-Succinyl-5-enolpyruvyl-6-hydroxy-3-cyclohexene-1-carboxylate + CO2 (R08165, EC 2.2.1.9). Catalysed by 2-succinyl-5-enolpyruvyl-6-hydroxy-3-cyclohexene-1-carboxylate synthase: menD (A3L23_02881).
(3) 2-Succinyl-5-enolpyruvyl-6-hydroxy-3-cyclohexene-1-carboxylate <=> (1R,6R)-6-Hydroxy-2-succinylcyclohexa-2,4-diene-1-carboxylate. Reaction R08166. No gene is listed for this step.
(4) (1R,6R)-6-Hydroxy-2-succinylcyclohexa-2,4-diene-1-carboxylate <=> 2-Succinylbenzoate. 2-Succinylbenzoate + H2O <=> (1R,6R)-6-Hydroxy-2-succinylcyclohexa-2,4-diene-1-carboxylate (R04031, EC 4.2.1.113). Catalysed by o-succinylbenzoate synthase: menC (A3L23_02875).
(5) 2-Succinylbenzoate <=> 2-Succinylbenzoyl-CoA. ATP + 2-Succinylbenzoate + CoA <=> AMP + Diphosphate + 2-Succinylbenzoyl-CoA (R04030, EC 6.2.1.26). Catalysed by o-succinylbenzoate---CoA ligase: menE (A3L23_02864).
(6) 2-Succinylbenzoyl-CoA <=> 1,4-Dihydroxy-2-naphthoyl-CoA. 2-Succinylbenzoyl-CoA <=> 1,4-Dihydroxy-2-naphthoyl-CoA + H2O (R07263, EC 4.1.3.36). Catalysed by naphthoate synthase: menB (A3L23_02873).
(7) 1,4-Dihydroxy-2-naphthoyl-CoA <=> 1,4-Dihydroxy-2-naphthoate. 1,4-Dihydroxy-2-naphthoyl-CoA + H2O <=> 1,4-Dihydroxy-2-naphthoate + CoA (R07262, EC 3.1.2.28). Catalysed by 1,4-dihydroxy-2-naphthoyl-CoA hydrolase: A3L23_04198, A3L23_04845.
(8) 1,4-Dihydroxy-2-naphthoate + all-trans-Polyprenyl diphosphate <=> Demethylmenaquinol. all-trans-Polyprenyl diphosphate + 1,4-Dihydroxy-2-naphthoate <=> Demethylmenaquinol + Diphosphate + CO2 (R10757, EC 2.5.1.74). Catalysed by 1,4-dihydroxy-2-naphthoate polyprenyltransferase: menA_1 (A3L23_02854).
(9) Demethylmenaquinol <=> Menaquinol. Demethylmenaquinol + S-Adenosyl-L-methionine <=> Menaquinol + S-Adenosyl-L-homocysteine (R09736, EC 2.1.1.163). Catalysed by demethylmenaquinone methyltransferase / 2-methoxy-6-polyprenyl-1,4-benzoquinol methylase: menG_4 (A3L23_02886).

[Reaction sequence 14 (genes listed for only part of it)]
(1) L-Aspartate <=> 4-Phospho-L-aspartate. Reaction R00480 (ask), as in step 1 of reaction sequence 6.
(2) 4-Phospho-L-aspartate <=> L-Aspartate 4-semialdehyde. Reaction R02291 (asd), as in step 2 of reaction sequence 6.
(3) L-Aspartate 4-semialdehyde <=> (2S,4S)-4-Hydroxy-2,3,4,5-tetrahydrodipicolinate. L-Aspartate 4-semialdehyde + Pyruvate <=> (2S,4S)-4-Hydroxy-2,3,4,5-tetrahydrodipicolinate + H2O (R10147, EC 4.3.3.7). Catalysed by 4-hydroxy-tetrahydrodipicolinate synthase: dapA_1 (A3L23_01185), dapA_2 (A3L23_04209), dapA_3 (A3L23_04548).
(4) (2S,4S)-4-Hydroxy-2,3,4,5-tetrahydrodipicolinate <=> 2,3,4,5-Tetrahydrodipicolinate. 2,3,4,5-Tetrahydrodipicolinate + NAD+ + H2O <=> (2S,4S)-4-Hydroxy-2,3,4,5-tetrahydrodipicolinate + NADH + H+ (R04198, EC 1.17.1.8). Catalysed by 4-hydroxy-tetrahydrodipicolinate reductase: dapB (A3L23_04559). Alternatively: 2,3,4,5-Tetrahydrodipicolinate + NADP+ + H2O <=> (2S,4S)-4-Hydroxy-2,3,4,5-tetrahydrodipicolinate + NADPH + H+ (R04199, EC 1.17.1.8). Catalysed by 4-hydroxy-tetrahydrodipicolinate reductase: dapB.
(5) 2,3,4,5-Tetrahydrodipicolinate <=> LL-2,6-Diaminoheptanedioate. Reaction R07613. No gene is listed for this step.
(6) LL-2,6-Diaminoheptanedioate <=> meso-2,6-Diaminoheptanedioate (R02735, EC 5.1.1.7). Catalysed by diaminopimelate epimerase: dapF (A3L23_04520).
(7) meso-2,6-Diaminoheptanedioate <=> L-Lysine. meso-2,6-Diaminoheptanedioate <=> L-Lysine + CO2 (R00451, EC 4.1.1.20). Catalysed by diaminopimelate decarboxylase: lysA (A3L23_03267).

[Reaction sequence 15]
(1) Chorismate <=> Anthranilate. Chorismate + Ammonia <=> Anthranilate + Pyruvate + H2O (R00985, EC 4.1.3.27). Catalysed by anthranilate synthase component I: trpE (A3L23_04019). Alternatively: Chorismate + L-Glutamine <=> Anthranilate + Pyruvate + L-Glutamate (R00986, EC 4.1.3.27). Catalysed by anthranilate synthase component I: trpE.
(2) Anthranilate <=> N-(5-Phospho-D-ribosyl)anthranilate. N-(5-Phospho-D-ribosyl)anthranilate + Diphosphate <=> Anthranilate + 5-Phospho-alpha-D-ribose 1-diphosphate (R01073, EC 2.4.2.18). Catalysed by anthranilate phosphoribosyltransferase: trpD (A3L23_03910).
(3) N-(5-Phospho-D-ribosyl)anthranilate <=> 1-(2-Carboxyphenylamino)-1-deoxy-D-ribulose 5-phosphate (R03509, EC 5.3.1.24). Catalysed by phosphoribosyl isomerase A: priA_1.
(4) 1-(2-Carboxyphenylamino)-1-deoxy-D-ribulose 5-phosphate <=> Indoleglycerol phosphate. 1-(2-Carboxyphenylamino)-1-deoxy-D-ribulose 5-phosphate <=> Indoleglycerol phosphate + CO2 + H2O (R03508, EC 4.1.1.48). Catalysed by indole-3-glycerol phosphate synthase: trpC (A3L23_04021).
(5) Indoleglycerol phosphate <=> L-Tryptophan. L-Serine + Indoleglycerol phosphate <=> L-Tryptophan + D-Glyceraldehyde 3-phosphate + H2O (R02722, EC 4.2.1.20). Catalysed by tryptophan synthase alpha chain: trpA (A3L23_04023); tryptophan synthase beta chain: trpB (A3L23_04022).

[Reaction sequence 16 (genes listed for only part of it)]
(1) Acetyl-CoA + Oxaloacetate <=> Citrate. Citrate + CoA <=> Acetyl-CoA + H2O + Oxaloacetate (R00351, EC 2.3.3.1). Catalysed by citrate synthase: gltA2 (A3L23_00697), citA (A3L23_00702).
(2) Citrate <=> cis-Aconitate. Citrate <=> cis-Aconitate + H2O (R01325, EC 4.2.1.3). Catalysed by aconitate hydratase A / 2-methylisocitrate dehydratase: acnA (A3L23_04322).
(3) cis-Aconitate <=> Isocitrate. Isocitrate <=> cis-Aconitate + H2O (R01900, EC 4.2.1.3). Catalysed by aconitate hydratase A / 2-methylisocitrate dehydratase: acnA.
(4) Isocitrate <=> Glyoxylate. Isocitrate <=> Succinate + Glyoxylate (R00479, EC 4.1.3.1). Catalysed by isocitrate/methylisocitrate lyase: aceA (A3L23_02746).
(5) Acetyl-CoA + Glyoxylate <=> (S)-Malate. (S)-Malate + CoA <=> Acetyl-CoA + H2O + Glyoxylate (R00472, EC 2.3.3.9). Catalysed by malate synthase: glcB_2 (A3L23_04180).
(6) (S)-Malate <=> Oxaloacetate. Reaction R00342. No gene is listed for this step.

[Reaction sequence 17 (genes listed for only part of it)]
(1) D-Glucose 1-phosphate <=> ADP-glucose. ATP + D-Glucose 1-phosphate <=> Diphosphate + ADP-glucose (R00948, EC 2.7.7.27). Catalysed by glucose-1-phosphate adenylyltransferase: glgC (A3L23_03110).
(2) ADP-glucose <=> Amylose. Reaction R02421. No gene is listed for this step.
(3) Amylose <=> Starch (R02110, EC 2.4.1.18). Catalysed by 1,4-alpha-glucan branching enzyme: glgB (A3L23_03572); 1,4-alpha-glucan branching enzyme: A3L23_04761.
(4) Starch <=> Maltodextrin. Starch + n H2O <=> (n+1) Maltodextrin (R11261, EC 3.2.1.68). Catalysed by isoamylase: A3L23_02211, A3L23_03978, A3L23_04770.
(5) Maltodextrin <=> 1-alpha-D-[(1->4)-alpha-D-Glucosyl](n-1)-alpha-D-glucopyranoside (R01824, EC 5.4.99.15). Catalysed by (1->4)-alpha-D-glucan 1-alpha-D-glucosylmutase: treY (A3L23_03977).
(6) 1-alpha-D-[(1->4)-alpha-D-Glucosyl](n-1)-alpha-D-glucopyranoside <=> alpha,alpha-Trehalose. 1-alpha-D-[(1->4)-alpha-D-Glucosyl](n-1)-alpha-D-glucopyranoside + H2O <=> alpha,alpha-Trehalose + Maltodextrin (R11256, EC 3.2.1.141). Catalysed by maltooligosyltrehalose trehalohydrolase: treZ (A3L23_03976).

[Reaction sequence 18 (genes listed for only part of it)]
(1) Ammonia <=> L-Glutamine. ATP + L-Glutamate + Ammonia <=> ADP + Orthophosphate + L-Glutamine (R00253, EC 6.3.1.2). Catalysed by glutamine synthetase: gms (A3L23_00239), glnA_1 (A3L23_00882), glnA_2 (A3L23_03876), glnA_3 (A3L23_03882).
(2) L-Glutamine <=> Carbamoyl phosphate. 2 ATP + L-Glutamine + HCO3- + H2O <=> 2 ADP + Orthophosphate + L-Glutamate + Carbamoyl phosphate (R00575, EC 6.3.5.5). Catalysed by carbamoyl-phosphate synthase large subunit: carB_1 (A3L23_04373); carbamoyl-phosphate synthase small subunit: carA_1 (A3L23_04374).
(3) Carbamoyl phosphate <=> L-Citrulline. Carbamoyl phosphate + L-Ornithine <=> Orthophosphate + L-Citrulline (R01398, EC 2.1.3.3). Catalysed by ornithine carbamoyltransferase: argF (A3L23_04075).
(4) L-Citrulline <=> N-(L-Arginino)succinate. ATP + L-Citrulline + L-Aspartate <=> AMP + Diphosphate + N-(L-Arginino)succinate (R01954, EC 6.3.4.5). Catalysed by argininosuccinate synthase: argG_1 (A3L23_02705), argG_2 (A3L23_04077), argG_3 (A3L23_04932).
(5) N-(L-Arginino)succinate <=> L-Arginine. N-(L-Arginino)succinate <=> Fumarate + L-Arginine (R01086, EC 4.3.2.1). Catalysed by argininosuccinate lyase: argH_1 (A3L23_04078), argH_2 (A3L23_04931).
(6) L-Arginine <=> CO2 + Ammonia. Reaction R13308. No gene is listed for this step.

[Reaction sequence 19 (genes listed for only part of it)]
(1) L-Valine <=> 3-Methyl-2-oxobutanoic acid. Reaction R01214 (ilvE_1, ilvE_2), as in step 5 of reaction sequence 1.
(2) 3-Methyl-2-oxobutanoic acid <=> 2-Dehydropantoate. 5,10-Methylenetetrahydrofolate + 3-Methyl-2-oxobutanoic acid + H2O <=> Tetrahydrofolate + 2-Dehydropantoate (R01226, EC 2.1.2.11). Catalysed by 3-methyl-2-oxobutanoate hydroxymethyltransferase: panB (A3L23_03873).
(3) 2-Dehydropantoate <=> (R)-Pantoate. Reaction R02472. No gene is listed for this step.
(4) New starting compound: L-Aspartate <=> beta-Alanine. L-Aspartate <=> beta-Alanine + CO2 (R00489, EC 4.1.1.11, 4.1.1.15). Catalysed by aspartate 1-decarboxylase: panD_1 (A3L23_00821), panD_2 (A3L23_02515); glutamate decarboxylase: gadA (A3L23_01795).

This pathway is Biosynthesis of secondary metabolites - Rhodococcoides fascians D188.
KEGG pathway rfa01110
Class: Pathway map
